Pathway: Limonene and pinene degradation - Agrobacterium vitis VAR03-1
KEGG pathway avf00903
Organism: Agrobacterium vitis VAR03-1 (Prokaryotes > Bacteria > Alphaproteobacteria > Agrobacterium)
Projected from a reference pathway through KEGG orthologs, so not all of it need apply to this organism.
Only part of this genome's gene assignments is listed here.
Class: Metabolism > Metabolism of terpenoids and polyketides

Reactions
Perillyl aldehyde => Perillic acid. Perillyl aldehyde + H2O + NAD+ <=> Perillic acid + NADH + H+ (R06366, EC 1.2.1.3). Catalysed by aldehyde dehydrogenase (NAD+): RvVAR031_28470, RvVAR031_43060.
